# Tyrosine metabolism - Listeria monocytogenes serotype 4b LL195
KEGG pathway lmog00350
Organism: Listeria monocytogenes serotype 4b LL195 (Prokaryotes > Bacteria > Bacilli > Listeria)
Derived from the reference map by orthology, which does not show that the pathway is active here.
Class: Metabolism > Amino acid metabolism

Reactions
L-Tyrosine <=> 3-(4-Hydroxyphenyl)pyruvate. L-Tyrosine + 2-Oxoglutarate <=> 3-(4-Hydroxyphenyl)pyruvate + L-Glutamate (R00734, EC 2.6.1.1, 2.6.1.9). Catalysed by aspartate aminotransferase: BN389_19220; histidinol-phosphate aminotransferase: hisC (BN389_19500).
Succinate semialdehyde => Succinate. Succinate semialdehyde + NAD+ + H2O <=> Succinate + NADH + H+ (R00713, EC 1.2.1.16). Catalysed by succinate-semialdehyde dehydrogenase / glutarate-semialdehyde dehydrogenase: gabD (BN389_09440).
Succinate semialdehyde => Succinate. Succinate semialdehyde + NADP+ + H2O <=> Succinate + NADPH + H+ (R00714, EC 1.2.1.16, 1.2.1.79). Catalysed by succinate-semialdehyde dehydrogenase / glutarate-semialdehyde dehydrogenase: gabD.
3,4-Dihydroxyphenylethyleneglycol <=> 3,4-Dihydroxymandelaldehyde. 3,4-Dihydroxyphenylethyleneglycol + NAD+ <=> 3,4-Dihydroxymandelaldehyde + NADH + H+ (R04880, EC 1.1.1.1). Catalysed by acetaldehyde dehydrogenase / alcohol dehydrogenase: ADH2 (BN389_16580).
